One subsystem of Shewanella_sp__NWS_MAG_00001__testmultiplegenomes_RAST_fbamodel_SEED_model (TheMEMOLab/SalmonMicrobialGenomeAtlas_SMGA), a genome-scale metabolic model of Shewanella sp.: 12 reactions and 10 genes.
The model file names no subsystems; reactions are grouped by the subsystem or pathway that their identifiers have in BiGG, VMH, KEGG or MetaCyc, so a group may be only a fragment of its pathway.

1. rxn03012, EC 3.5.99.-
   L-2-Amino-6-oxopimelate => H2O + H+ + tetrahydrodipicolinate  (cytosol_0)
   Genes: unknown gene

2. Succinyl CoA 2 3 4 5 tetrahydropyridine 2 6 dicarboxylate N succinyltransferase, EC 2.3.1.117
   H2O + Succinyl-CoA + tetrahydrodipicolinate => CoA + N-Succinyl-L-2-amino-6-oxopimelate  (cytosol_0)
   Genes: Shewanella_sp._NWS_MAG_00001__testmultiplegenomes.RAST.CDS.681

3. N Succinyl L 2 6 diaminoheptanedioate 2 oxoglutarate amino transferase, EC 2.6.1.17
   N-Succinyl-L-2-amino-6-oxopimelate + L-Glutamate => 2-Oxoglutarate + N-Succinyl-L-2,6-diaminopimelate  (cytosol_0)
   Genes: unknown gene

4. N-Succinyl-LL-2,6-diaminoheptanedioate amidohydrolase, EC 3.5.1.18
   H2O + N-Succinyl-L-2,6-diaminopimelate <=> Succinate + LL-2,6-Diaminopimelate  (cytosol_0)
   Genes: Shewanella_sp._NWS_MAG_00001__testmultiplegenomes.RAST.CDS.756

5. LL-2,6-Diaminoheptanedioate 2-epimerase, EC 5.1.1.7
   LL-2,6-Diaminopimelate <=> meso-2,6-Diaminopimelate  (cytosol_0)
   Genes: Shewanella_sp._NWS_MAG_00001__testmultiplegenomes.RAST.CDS.513 or Shewanella_sp._NWS_MAG_00001__testmultiplegenomes.RAST.CDS.1673

6. UDP N acetylmuramoyl L alanyl D glutamate L meso 2 6 diaminoheptanedioate gamma ligase ADP forming, EC 6.3.2.13
   ATP + meso-2,6-Diaminopimelate + UDP-N-acetylmuramoyl-L-alanyl-D-glutamate => ADP + Phosphate + H+ + UDP-N-acetylmuramoyl-L-alanyl-D-gamma-glutamyl-meso-2-6-diaminopimelate  (cytosol_0)
   Genes: Shewanella_sp._NWS_MAG_00001__testmultiplegenomes.RAST.CDS.2478

7. UDP N acetylmuramoyl L alanyl D glutamyl meso 2 6 diaminoheptanedioate D alanyl D alanine ligaseADP forming, EC 6.3.2.10, 6.3.2.15
   ATP + Ala-Ala + UDP-N-acetylmuramoyl-L-alanyl-D-gamma-glutamyl-meso-2-6-diaminopimelate => ADP + Phosphate + H+ + UDP-N-acetylmuramoyl-L-alanyl-D-glutamyl-6-carboxy-L-lysyl-D-alanyl- D-alanine  (cytosol_0)
   Genes: Shewanella_sp._NWS_MAG_00001__testmultiplegenomes.RAST.CDS.2477

8. meso 2 6 diaminoheptanedioate carboxy lyase L lysine forming, EC 4.1.1.20
   H+ + meso-2,6-Diaminopimelate => CO2 + L-Lysine  (cytosol_0)
   Genes: Shewanella_sp._NWS_MAG_00001__testmultiplegenomes.RAST.CDS.512

9. 2,3,4,5-Tetrahydrodipicolinate:NADP+ oxidoreductase, EC 1.3.1.26
   NADP + tetrahydrodipicolinate <=> NADPH + H+ + Dihydrodipicolinate  (cytosol_0)
   Genes: Shewanella_sp._NWS_MAG_00001__testmultiplegenomes.RAST.CDS.1625 or Shewanella_sp._NWS_MAG_00001__testmultiplegenomes.RAST.CDS.1108

10. 2,3,4,5-tetrahydrodipicolinate:NADP+ 4-oxidoreductase
   H2O + NADP + tetrahydrodipicolinate <=> NADPH + H+ + (2S,4S)-4-Hydroxy-2,3,4,5-tetrahydrodipicolinate  (cytosol_0)
   Genes: Shewanella_sp._NWS_MAG_00001__testmultiplegenomes.RAST.CDS.1108 or Shewanella_sp._NWS_MAG_00001__testmultiplegenomes.RAST.CDS.1625

11. L-aspartate-4-semialdehyde hydro-lyase [adding pyruvate and cyclizing; (2S,4S)-4-hydroxy-2,3,4,5-tetrahydrodipicolinate-forming], EC 4.3.3.7
   Pyruvate + L-Aspartate4-semialdehyde <=> H2O + H+ + (2S,4S)-4-Hydroxy-2,3,4,5-tetrahydrodipicolinate  (cytosol_0)
   Genes: Shewanella_sp._NWS_MAG_00001__testmultiplegenomes.RAST.CDS.2032

12. 2,3,4,5-tetrahydrodipicolinate:NAD+ 4-oxidoreductase, EC 1.17.1.8
   H2O + NAD + tetrahydrodipicolinate <=> NADH + H+ + (2S,4S)-4-Hydroxy-2,3,4,5-tetrahydrodipicolinate  (cytosol_0)
   Genes: Shewanella_sp._NWS_MAG_00001__testmultiplegenomes.RAST.CDS.1625 or Shewanella_sp._NWS_MAG_00001__testmultiplegenomes.RAST.CDS.1108

Subsystem: Lysine biosynthesis